Terpenoid backbone biosynthesis in Planktothrix agardhii
Subsystem of Planktothrix_agardhii_NIVA-CYA_56_3_net_KBase_model (jackmeersman/ComputationalBiologyResearch), a genome-scale metabolic model of Planktothrix agardhii. It holds 14 reactions and 13 genes.
The model file names no subsystems; reactions are grouped by the subsystem or pathway that their identifiers have in BiGG, VMH, KEGG or MetaCyc, so a group may be only a fragment of its pathway.

reaction | equation | compartment | EC | gene rule | PMID
rxn04996_c0: dimethyallyl diphosphate:NADP+ oxidoreductase | NADPH + H+ + 1-Hydroxy-2-methyl-2-butenyl 4-diphosphate => H2O + NADP + DMAPP | cytosol_0 | 1.17.1.2 | kb|g.215753.CDS.1815 | -
rxn00830_c0: Isopentenyl-diphosphate delta3-delta2-isomerase | Isopentenyldiphosphate <=> DMAPP | cytosol_0 | 5.3.3.2 | ((kb|g.215753.CDS.1854)) or ((kb|g.215753.CDS.4836)) | -
rxn01213_c0: Dimethylallyl-diphosphate:isopentenyl-diphosphate | Isopentenyldiphosphate + DMAPP => PPi + H+ + Geranyldiphosphate | cytosol_0 | 2.5.1.1 | kb|g.215753.CDS.494 or kb|g.215753.CDS.23 | -
rxn01466_c0: Geranyl-diphosphate:isopentenyl-diphosphate geranyltrans-transferase | Isopentenyldiphosphate + Geranyldiphosphate => PPi + H+ + Farnesyldiphosphate | cytosol_0 | 2.5.1.10 | ((kb|g.215753.CDS.18)) or ((kb|g.215753.CDS.494 or kb|g.215753.CDS.23)) | -
rxn01486_c0: trans trans Farnesyl diphosphate isopentenyl diphosphate farnesyltranstransferase | Isopentenyldiphosphate + Farnesyldiphosphate => PPi + H+ + Geranylgeranyl diphosphate | cytosol_0 | 2.5.1.29 | ((kb|g.215753.CDS.18)) or ((kb|g.215753.CDS.4894)) | -
rxn09345_c0: Undecaprenyl diphosphate synthase | Farnesyldiphosphate + 8 Isopentenyldiphosphate => Bactoprenyl diphosphate + 8 H+ + 8 PPi | cytosol_0 | 2.5.1.31 | unknown gene | -
rxn03958_c0: 1-Deoxy-D-xylulose-5-phosphate isomeroreductase | NADP + 2-C-methyl-D-erythritol4-phosphate <=> NADPH + H+ + 1-deoxy-D-xylulose5-phosphate | cytosol_0 | 1.1.1.267 | kb|g.215753.CDS.4271 | -
rxn08352_c0: 1-hydroxy-2-methyl-2-(E)-butenyl 4-diphosphate reductase (dmpp) | NADH + H+ + 1-Hydroxy-2-methyl-2-butenyl 4-diphosphate => H2O + NAD + DMAPP | cytosol_0 | 1.17.1.2 | kb|g.215753.CDS.1815 | -
rxn01607_c0: ATP:(R)-mevalonate 5-phosphotransferase | ATP + Mevalonic acid <=> ADP + H+ + 5-phosphomevalonate | cytosol_0 | 2.7.1.36 | kb|g.215753.CDS.780 or kb|g.215753.CDS.3703 | -
rxn08756_c0: isopentenyl diphosphate NAD oxidoreductase | NADH + H+ + 1-Hydroxy-2-methyl-2-butenyl 4-diphosphate => H2O + NAD + Isopentenyldiphosphate | cytosol_0 | 1.17.1.2 | kb|g.215753.CDS.1815 | -
rxn03907_c0: CTP: 2-C-Methyl-D-erythritol 4-phosphate cytidylyltransferase | CTP + 2-C-methyl-D-erythritol4-phosphate <=> PPi + 4--cytidine5-diphospho-2-C-methyl-D-erythritol | cytosol_0 | 2.7.7.60 | kb|g.215753.CDS.2343 | -
rxn03908_c0: ATP 4 Cytidine 5 diphospho 2 C methyl D erythritol 2 phosphotransferase | ATP + 4--cytidine5-diphospho-2-C-methyl-D-erythritol <=> ADP + H+ + 2-phospho-4--cytidine5-diphospho-2-C-methyl-D-erythritol | cytosol_0 | 2.7.1.148 | kb|g.215753.CDS.858 | -
rxn03910_c0: 2 Phospho 4 cytidine 5 diphospho 2 C methyl D erythritol CMP lyase cyclizing | 2-phospho-4--cytidine5-diphospho-2-C-methyl-D-erythritol <=> CMP + 2-C-methyl-D-erythritol2-4-cyclodiphosphate | cytosol_0 | 4.6.1.12 | kb|g.215753.CDS.3557 | -
rxn04113_c0: isopentenyl-diphosphate:NAD(P)+ oxidoreductase | NADPH + H+ + 1-Hydroxy-2-methyl-2-butenyl 4-diphosphate => H2O + NADP + Isopentenyldiphosphate | cytosol_0 | 1.17.1.2 | kb|g.215753.CDS.1815 | -